A KEGG organism pathway
Organism: Chryseobacterium sp. C-71 (Prokaryotes > Bacteria > Bacteroidota > Chryseobacterium) (part 1 of 2)
Derived from the reference map by orthology, which does not show that the pathway is active here.

Reaction sequence 1:
1) 5-Phospho-alpha-D-ribose 1-diphosphate <=> 1-(5-Phospho-D-ribosyl)-ATP. 1-(5-Phospho-D-ribosyl)-ATP + Diphosphate <=> ATP + 5-Phospho-alpha-D-ribose 1-diphosphate (R01071, EC 2.4.2.17). Catalysed by ATP phosphoribosyltransferase: hisG (LNP04_02180).
2) 1-(5-Phospho-D-ribosyl)-ATP <=> Phosphoribosyl-AMP. 1-(5-Phospho-D-ribosyl)-ATP + H2O <=> Phosphoribosyl-AMP + Diphosphate (R04035, EC 3.6.1.31). Catalysed by phosphoribosyl-AMP cyclohydrolase / phosphoribosyl-ATP pyrophosphohydrolase: hisIE (LNP04_02145).
3) Phosphoribosyl-AMP <=> 5-(5-Phospho-D-ribosylaminoformimino)-1-(5-phosphoribosyl)-imidazole-4-carboxamide. Phosphoribosyl-AMP + H2O <=> 5-(5-Phospho-D-ribosylaminoformimino)-1-(5-phosphoribosyl)-imidazole-4-carboxamide (R04037, EC 3.5.4.19). Catalysed by phosphoribosyl-AMP cyclohydrolase / phosphoribosyl-ATP pyrophosphohydrolase: hisIE.
4) 5-(5-Phospho-D-ribosylaminoformimino)-1-(5-phosphoribosyl)-imidazole-4-carboxamide <=> N-(5'-Phospho-D-1'-ribulosylformimino)-5-amino-1-(5''-phospho-D-ribosyl)-4-imidazolecarboxamide (R04640, EC 5.3.1.16). Catalysed by phosphoribosylformimino-5-aminoimidazole carboxamide ribotide isomerase: hisA (LNP04_02155).
5) N-(5'-Phospho-D-1'-ribulosylformimino)-5-amino-1-(5''-phospho-D-ribosyl)-4-imidazolecarboxamide <=> D-erythro-1-(Imidazol-4-yl)glycerol 3-phosphate. N-(5'-Phospho-D-1'-ribulosylformimino)-5-amino-1-(5''-phospho-D-ribosyl)-4-imidazolecarboxamide + L-Glutamine <=> D-erythro-1-(Imidazol-4-yl)glycerol 3-phosphate + 1-(5'-Phosphoribosyl)-5-amino-4-imidazolecarboxamide + L-Glutamate (R04558, EC 4.3.2.10). Catalysed by imidazole glycerol-phosphate synthase subunit HisF: hisF (LNP04_02150); imidazole glycerol-phosphate synthase subunit HisH: hisH (LNP04_02160).
6) D-erythro-1-(Imidazol-4-yl)glycerol 3-phosphate <=> 3-(Imidazol-4-yl)-2-oxopropyl phosphate. D-erythro-1-(Imidazol-4-yl)glycerol 3-phosphate <=> 3-(Imidazol-4-yl)-2-oxopropyl phosphate + H2O (R03457, EC 4.2.1.19). Catalysed by imidazoleglycerol-phosphate dehydratase / histidinol-phosphatase: hisB (LNP04_02165).
7) 3-(Imidazol-4-yl)-2-oxopropyl phosphate <=> L-Histidinol phosphate. L-Histidinol phosphate + 2-Oxoglutarate <=> 3-(Imidazol-4-yl)-2-oxopropyl phosphate + L-Glutamate (R03243, EC 2.6.1.9). Catalysed by histidinol-phosphate aminotransferase: hisC (LNP04_02170).
8) L-Histidinol phosphate <=> L-Histidinol. L-Histidinol phosphate + H2O <=> L-Histidinol + Orthophosphate (R03013, EC 3.1.3.15). Catalysed by imidazoleglycerol-phosphate dehydratase / histidinol-phosphatase: hisB.
9) L-Histidinol <=> L-Histidinal. L-Histidinol + NAD+ <=> L-Histidinal + NADH + H+ (R03012, EC 1.1.1.23). Catalysed by histidinol dehydrogenase: hisD (LNP04_02175).
10) L-Histidinal <=> L-Histidine. L-Histidinal + H2O + NAD+ <=> L-Histidine + NADH + H+ (R01163, EC 1.1.1.23). Catalysed by histidinol dehydrogenase: hisD.

Reaction sequence 2:
1) L-Glutamate <=> L-Glutamyl-tRNA(Glu). tRNA(Glu) + L-Glutamate + ATP <=> L-Glutamyl-tRNA(Glu) + Diphosphate + AMP (R05578, EC 6.1.1.17, 6.1.1.24). Catalysed by glutamyl-tRNA synthetase: gltX (LNP04_09015).
2) L-Glutamyl-tRNA(Glu) <=> (S)-4-Amino-5-oxopentanoate. L-Glutamyl-tRNA(Glu) + NADPH + H+ <=> (S)-4-Amino-5-oxopentanoate + tRNA(Glu) + NADP+ (R04109, EC 1.2.1.70). Catalysed by glutamyl-tRNA reductase: hemA (LNP04_12130).
3) (S)-4-Amino-5-oxopentanoate <=> 5-Aminolevulinate. 5-Aminolevulinate <=> (S)-4-Amino-5-oxopentanoate (R02272, EC 5.4.3.8). Catalysed by glutamate-1-semialdehyde 2,1-aminomutase: hemL (LNP04_05735).
4) 5-Aminolevulinate <=> Porphobilinogen. 2 5-Aminolevulinate <=> Porphobilinogen + 2 H2O (R00036, EC 4.2.1.24). Catalysed by porphobilinogen synthase: hemB (LNP04_06150).
5) Porphobilinogen <=> Hydroxymethylbilane. 4 Porphobilinogen + H2O <=> Hydroxymethylbilane + 4 Ammonia (R00084, EC 2.5.1.61). Catalysed by hydroxymethylbilane synthase: hemC (LNP04_12125).
6) Hydroxymethylbilane <=> Uroporphyrinogen III. Hydroxymethylbilane <=> Uroporphyrinogen III + H2O (R03165, EC 4.2.1.75). Catalysed by uroporphyrinogen-III synthase: LNP04_12470.
7) Uroporphyrinogen III <=> Coproporphyrinogen III. Uroporphyrinogen III <=> Coproporphyrinogen III + 4 CO2 (R03197, EC 4.1.1.37). Catalysed by uroporphyrinogen decarboxylase: hemE (LNP04_12080).
8) Coproporphyrinogen III <=> Protoporphyrinogen IX. Coproporphyrinogen III + 2 S-Adenosyl-L-methionine <=> Protoporphyrinogen IX + 2 CO2 + 2 L-Methionine + 2 5'-Deoxyadenosine (R06895, EC 1.3.98.3). Catalysed by oxygen-independent coproporphyrinogen III oxidase: hemN (LNP04_00290).
9) Protoporphyrinogen IX => Protoporphyrin. Protoporphyrinogen IX + 3 Acceptor <=> Protoporphyrin + 3 Reduced acceptor (R12605, EC 1.3.99.-). Catalysed by protoporphyrinogen IX oxidase: LNP04_19035.
10) Protoporphyrin <=> Heme. Protoporphyrin + Fe2+ <=> Heme + 2 H+ (R00310, EC 4.98.1.1). Catalysed by protoporphyrin/coproporphyrin ferrochelatase: hemH (LNP04_07415).

Reaction sequence 3 (genes listed for only part of it):
1) Geranylgeranyl diphosphate <=> Prephytoene diphosphate. 2 Geranylgeranyl diphosphate <=> Diphosphate + Prephytoene diphosphate (R02065, EC 2.5.1.32). Catalysed by 15-cis-phytoene synthase: LNP04_01280.
2) Prephytoene diphosphate <=> 15-cis-Phytoene. Prephytoene diphosphate <=> Diphosphate + 15-cis-Phytoene (R04218, EC 2.5.1.32). Catalysed by 15-cis-phytoene synthase: LNP04_01280.
3) 15-cis-Phytoene <=> 15,9'-dicis-Phytofluene. Reaction R09653. No gene is listed for this step.
4) 15,9'-dicis-Phytofluene <=> 9,15,9'-tricis-zeta-Carotene. Reaction R09654. No gene is listed for this step.
5) 9,15,9'-tricis-zeta-Carotene <=> 9,9'-dicis-zeta-Carotene. Reaction R09655. No gene is listed for this step.
6) 9,9'-dicis-zeta-Carotene <=> 7,9,9'-tricis-Neurosporene. Reaction R09656. No gene is listed for this step.
7) 7,9,9'-tricis-Neurosporene <=> 7,9,7',9'-tetracis-Lycopene. Reaction R09658. No gene is listed for this step.
8) 7,9,7',9'-tetracis-Lycopene <=> Lycopene. Reaction R07512. No gene is listed for this step.
9) From the product of step 2: 15-cis-Phytoene <=> all-trans-Phytofluene. 15-cis-Phytoene + Acceptor <=> all-trans-Phytofluene + Reduced acceptor (R09692, EC 1.3.99.28, 1.3.99.29, 1.3.99.31). Catalysed by phytoene desaturase: crtI (LNP04_01285).
10) all-trans-Phytofluene <=> all-trans-zeta-Carotene. all-trans-Phytofluene + Acceptor <=> all-trans-zeta-Carotene + Reduced acceptor (R04787, EC 1.3.99.28, 1.3.99.29, 1.3.99.31). Catalysed by phytoene desaturase: crtI.
11) all-trans-zeta-Carotene <=> all-trans-Neurosporene. all-trans-zeta-Carotene + Reduced acceptor + Oxygen <=> all-trans-Neurosporene + 2 H2O + Acceptor (R04798, EC 1.3.99.26, 1.3.99.28, 1.3.99.31). Catalysed by phytoene desaturase: crtI.
12) all-trans-Neurosporene <=> Lycopene. all-trans-Neurosporene + Reduced acceptor + Oxygen <=> Lycopene + Acceptor + 2 H2O (R04800, EC 1.3.99.26, 1.3.99.31). Catalysed by phytoene desaturase: crtI.

Reaction sequence 4:
1) D-Glucose 1-phosphate <=> dTDP-glucose. dTTP + D-Glucose 1-phosphate <=> Diphosphate + dTDP-glucose (R02328, EC 2.7.7.24). Catalysed by glucose-1-phosphate thymidylyltransferase: rfbA (LNP04_12930), LNP04_13950.
2) dTDP-glucose <=> dTDP-4-oxo-6-deoxy-D-glucose. dTDP-glucose <=> dTDP-4-oxo-6-deoxy-D-glucose + H2O (R06513, EC 4.2.1.46). Catalysed by dTDP-glucose 4,6-dehydratase: rfbB (LNP04_12940).
3) dTDP-4-oxo-6-deoxy-D-glucose <=> dTDP-4-dehydro-beta-L-rhamnose (R06514, EC 5.1.3.13). Catalysed by dTDP-4-dehydrorhamnose 3,5-epimerase: rfbC (LNP04_06295).
4) dTDP-4-dehydro-beta-L-rhamnose <=> dTDP-L-rhamnose. dTDP-L-rhamnose + NADP+ <=> dTDP-4-dehydro-beta-L-rhamnose + NADPH + H+ (R02777, EC 1.1.1.133). Catalysed by dTDP-4-dehydrorhamnose reductase: rfbD (LNP04_09350).

Reaction sequence 5:
1) Dimethylallyl diphosphate + Isopentenyl diphosphate <=> Geranyl diphosphate. Dimethylallyl diphosphate + Isopentenyl diphosphate <=> Diphosphate + Geranyl diphosphate (R01658, EC 2.5.1.1). Catalysed by geranylgeranyl diphosphate synthase, type II: LNP04_17185.
2) Geranyl diphosphate + Isopentenyl diphosphate <=> trans,trans-Farnesyl diphosphate. Geranyl diphosphate + Isopentenyl diphosphate <=> Diphosphate + trans,trans-Farnesyl diphosphate (R02003, EC 2.5.1.10). Catalysed by geranylgeranyl diphosphate synthase, type II: LNP04_17185.
3) trans,trans-Farnesyl diphosphate + Isopentenyl diphosphate <=> Geranylgeranyl diphosphate. trans,trans-Farnesyl diphosphate + Isopentenyl diphosphate <=> Diphosphate + Geranylgeranyl diphosphate (R02061, EC 2.5.1.29). Catalysed by geranylgeranyl diphosphate synthase, type II: LNP04_17185.

Reaction sequence 6 (genes listed for only part of it):
1) GTP <=> 2,5-Diamino-6-(5-phospho-D-ribosylamino)pyrimidin-4(3H)-one. GTP + 4 H2O <=> Formate + 2,5-Diamino-6-(5-phospho-D-ribosylamino)pyrimidin-4(3H)-one + 2 Orthophosphate (R00425, EC 3.5.4.25). Catalysed by GTP cyclohydrolase II: ribA (LNP04_05475), ribA (LNP04_13920); 3,4-dihydroxy 2-butanone 4-phosphate synthase / GTP cyclohydrolase II: ribB (LNP04_07375).
2) 2,5-Diamino-6-(5-phospho-D-ribosylamino)pyrimidin-4(3H)-one <=> 5-Amino-6-(5'-phosphoribosylamino)uracil. 2,5-Diamino-6-(5-phospho-D-ribosylamino)pyrimidin-4(3H)-one + H2O <=> 5-Amino-6-(5'-phosphoribosylamino)uracil + Ammonia (R03459, EC 3.5.4.26). Catalysed by diaminohydroxyphosphoribosylaminopyrimidine deaminase / 5-amino-6-(5-phosphoribosylamino)uracil reductase: ribD (LNP04_07170).
3) 5-Amino-6-(5'-phosphoribosylamino)uracil <=> 5-Amino-6-(5'-phospho-D-ribitylamino)uracil. 5-Amino-6-(5'-phospho-D-ribitylamino)uracil + NADP+ <=> 5-Amino-6-(5'-phosphoribosylamino)uracil + NADPH + H+ (R03458, EC 1.1.1.193). Catalysed by diaminohydroxyphosphoribosylaminopyrimidine deaminase / 5-amino-6-(5-phosphoribosylamino)uracil reductase: ribD.
4) 5-Amino-6-(5'-phospho-D-ribitylamino)uracil <=> 5-Amino-6-(1-D-ribitylamino)uracil. Reaction R07280. No gene is listed for this step.
5) New starting compound: D-Ribulose 5-phosphate <=> L-3,4-Dihydroxybutan-2-one 4-phosphate. D-Ribulose 5-phosphate <=> L-3,4-Dihydroxybutan-2-one 4-phosphate + Formate (R07281, EC 4.1.99.12). Catalysed by 3,4-dihydroxy 2-butanone 4-phosphate synthase / GTP cyclohydrolase II: ribB.
6) 5-Amino-6-(1-D-ribitylamino)uracil + L-3,4-Dihydroxybutan-2-one 4-phosphate <=> 6,7-Dimethyl-8-(D-ribityl)lumazine. 5-Amino-6-(1-D-ribitylamino)uracil + L-3,4-Dihydroxybutan-2-one 4-phosphate <=> 6,7-Dimethyl-8-(D-ribityl)lumazine + 2 H2O + Orthophosphate (R04457, EC 2.5.1.78). Catalysed by 6,7-dimethyl-8-ribityllumazine synthase: ribH (LNP04_11960).
7) 6,7-Dimethyl-8-(D-ribityl)lumazine <=> Riboflavin. 2 6,7-Dimethyl-8-(D-ribityl)lumazine <=> Riboflavin + 5-Amino-6-(1-D-ribitylamino)uracil (R00066, EC 2.5.1.9). Catalysed by riboflavin synthase: LNP04_08930.
8) Riboflavin <=> FMN. ATP + Riboflavin <=> ADP + FMN (R00549, EC 2.7.1.26). Catalysed by riboflavin kinase / FMN adenylyltransferase: LNP04_02760.
9) FMN <=> FAD. ATP + FMN <=> Diphosphate + FAD (R00161, EC 2.7.7.2). Catalysed by riboflavin kinase / FMN adenylyltransferase: LNP04_02760.

Reaction sequence 7 (genes listed for only part of it):
1) L-Aspartate <=> 4-Phospho-L-aspartate. ATP + L-Aspartate <=> ADP + 4-Phospho-L-aspartate (R00480, EC 2.7.2.4). Catalysed by aspartate kinase: LNP04_17370; bifunctional aspartokinase / homoserine dehydrogenase 1: LNP04_13780.
2) 4-Phospho-L-aspartate <=> L-Aspartate 4-semialdehyde. L-Aspartate 4-semialdehyde + Orthophosphate + NADP+ <=> 4-Phospho-L-aspartate + NADPH + H+ (R02291, EC 1.2.1.11). Catalysed by aspartate-semialdehyde dehydrogenase: LNP04_12635.
3) L-Aspartate 4-semialdehyde <=> (2S,4S)-4-Hydroxy-2,3,4,5-tetrahydrodipicolinate. L-Aspartate 4-semialdehyde + Pyruvate <=> (2S,4S)-4-Hydroxy-2,3,4,5-tetrahydrodipicolinate + H2O (R10147, EC 4.3.3.7). Catalysed by 4-hydroxy-tetrahydrodipicolinate synthase: dapA (LNP04_06470).
4) (2S,4S)-4-Hydroxy-2,3,4,5-tetrahydrodipicolinate <=> 2,3,4,5-Tetrahydrodipicolinate. 2,3,4,5-Tetrahydrodipicolinate + NAD+ + H2O <=> (2S,4S)-4-Hydroxy-2,3,4,5-tetrahydrodipicolinate + NADH + H+ (R04198, EC 1.17.1.8). Catalysed by 4-hydroxy-tetrahydrodipicolinate reductase: dapB (LNP04_17270). Alternatively: 2,3,4,5-Tetrahydrodipicolinate + NADP+ + H2O <=> (2S,4S)-4-Hydroxy-2,3,4,5-tetrahydrodipicolinate + NADPH + H+ (R04199, EC 1.17.1.8). Catalysed by 4-hydroxy-tetrahydrodipicolinate reductase: dapB.
5) 2,3,4,5-Tetrahydrodipicolinate <=> LL-2,6-Diaminoheptanedioate. Reaction R07613. No gene is listed for this step.
6) LL-2,6-Diaminoheptanedioate <=> meso-2,6-Diaminoheptanedioate (R02735, EC 5.1.1.7). Catalysed by diaminopimelate epimerase: dapF (LNP04_00235).
7) meso-2,6-Diaminoheptanedioate <=> L-Lysine. meso-2,6-Diaminoheptanedioate <=> L-Lysine + CO2 (R00451, EC 4.1.1.20). Catalysed by diaminopimelate decarboxylase: lysA (LNP04_10335).

Reaction sequence 8 (genes listed for only part of it):
1) Chorismate <=> Isochorismate (R01717, EC 5.4.4.2). Catalysed by isochorismate synthase: LNP04_17590.
2) Isochorismate <=> 2-Succinyl-5-enolpyruvyl-6-hydroxy-3-cyclohexene-1-carboxylate. Isochorismate + 2-Oxoglutarate <=> 2-Succinyl-5-enolpyruvyl-6-hydroxy-3-cyclohexene-1-carboxylate + CO2 (R08165, EC 2.2.1.9). Catalysed by 2-succinyl-5-enolpyruvyl-6-hydroxy-3-cyclohexene-1-carboxylate synthase: menD (LNP04_10570).
3) 2-Succinyl-5-enolpyruvyl-6-hydroxy-3-cyclohexene-1-carboxylate <=> (1R,6R)-6-Hydroxy-2-succinylcyclohexa-2,4-diene-1-carboxylate. Reaction R08166. No gene is listed for this step.
4) (1R,6R)-6-Hydroxy-2-succinylcyclohexa-2,4-diene-1-carboxylate <=> 2-Succinylbenzoate. Reaction R04031. No gene is listed for this step.
5) 2-Succinylbenzoate <=> 2-Succinylbenzoyl-CoA. ATP + 2-Succinylbenzoate + CoA <=> AMP + Diphosphate + 2-Succinylbenzoyl-CoA (R04030, EC 6.2.1.26). Catalysed by o-succinylbenzoate---CoA ligase: LNP04_14500.
6) 2-Succinylbenzoyl-CoA <=> 1,4-Dihydroxy-2-naphthoyl-CoA. 2-Succinylbenzoyl-CoA <=> 1,4-Dihydroxy-2-naphthoyl-CoA + H2O (R07263, EC 4.1.3.36). Catalysed by naphthoate synthase: LNP04_02865.
7) 1,4-Dihydroxy-2-naphthoyl-CoA <=> 1,4-Dihydroxy-2-naphthoate. 1,4-Dihydroxy-2-naphthoyl-CoA + H2O <=> 1,4-Dihydroxy-2-naphthoate + CoA (R07262, EC 3.1.2.28). Catalysed by 1,4-dihydroxy-2-naphthoyl-CoA hydrolase: LNP04_17615.
8) 1,4-Dihydroxy-2-naphthoate + all-trans-Polyprenyl diphosphate <=> Demethylmenaquinol. all-trans-Polyprenyl diphosphate + 1,4-Dihydroxy-2-naphthoate <=> Demethylmenaquinol + Diphosphate + CO2 (R10757, EC 2.5.1.74). Catalysed by 1,4-dihydroxy-2-naphthoate polyprenyltransferase: menA (LNP04_02845).
9) Demethylmenaquinol <=> Menaquinol. Demethylmenaquinol + S-Adenosyl-L-methionine <=> Menaquinol + S-Adenosyl-L-homocysteine (R09736, EC 2.1.1.163). Catalysed by demethylmenaquinone methyltransferase / 2-methoxy-6-polyprenyl-1,4-benzoquinol methylase: ubiE (LNP04_19345).

Reaction sequence 9 (genes listed for only part of it):
1) Phosphoenolpyruvate + D-Erythrose 4-phosphate <=> 2-Dehydro-3-deoxy-D-arabino-heptonate 7-phosphate. Reaction R01826. No gene is listed for this step.
2) 2-Dehydro-3-deoxy-D-arabino-heptonate 7-phosphate <=> 3-Dehydroquinate. 2-Dehydro-3-deoxy-D-arabino-heptonate 7-phosphate <=> 3-Dehydroquinate + Orthophosphate (R03083, EC 4.2.3.4). Catalysed by 3-dehydroquinate synthase: aroB (LNP04_01585).
3) 3-Dehydroquinate <=> 3-Dehydroshikimate. 3-Dehydroquinate <=> 3-Dehydroshikimate + H2O (R03084, EC 4.2.1.10). Catalysed by 3-dehydroquinate dehydratase II: LNP04_13080.
4) 3-Dehydroshikimate <=> Shikimate. Reaction R02413. No gene is listed for this step.
5) Shikimate <=> Shikimate 3-phosphate. ATP + Shikimate <=> ADP + Shikimate 3-phosphate (R02412, EC 2.7.1.71). Catalysed by shikimate kinase: LNP04_15350.
6) Shikimate 3-phosphate <=> 5-O-(1-Carboxyvinyl)-3-phosphoshikimate. Phosphoenolpyruvate + Shikimate 3-phosphate <=> Orthophosphate + 5-O-(1-Carboxyvinyl)-3-phosphoshikimate (R03460, EC 2.5.1.19). Catalysed by 3-phosphoshikimate 1-carboxyvinyltransferase: LNP04_09255.
7) 5-O-(1-Carboxyvinyl)-3-phosphoshikimate <=> Chorismate. 5-O-(1-Carboxyvinyl)-3-phosphoshikimate <=> Chorismate + Orthophosphate (R01714, EC 4.2.3.5). Catalysed by chorismate synthase: aroC (LNP04_07540).

Reaction sequence 10 (genes listed for only part of it):
1) Chorismate <=> Anthranilate. Chorismate + Ammonia <=> Anthranilate + Pyruvate + H2O (R00985, EC 4.1.3.27). Catalysed by anthranilate synthase component I: LNP04_19225; anthranilate synthase component II: LNP04_19220. Alternatively: Chorismate + L-Glutamine <=> Anthranilate + Pyruvate + L-Glutamate (R00986, EC 4.1.3.27). Catalysed by anthranilate synthase component I: LNP04_19225; anthranilate synthase component II: LNP04_19220.
2) Anthranilate <=> N-(5-Phospho-D-ribosyl)anthranilate. N-(5-Phospho-D-ribosyl)anthranilate + Diphosphate <=> Anthranilate + 5-Phospho-alpha-D-ribose 1-diphosphate (R01073, EC 2.4.2.18). Catalysed by anthranilate phosphoribosyltransferase: trpD (LNP04_19210).
3) N-(5-Phospho-D-ribosyl)anthranilate <=> 1-(2-Carboxyphenylamino)-1-deoxy-D-ribulose 5-phosphate. Reaction R03509. No gene is listed for this step.
4) 1-(2-Carboxyphenylamino)-1-deoxy-D-ribulose 5-phosphate <=> Indoleglycerol phosphate. 1-(2-Carboxyphenylamino)-1-deoxy-D-ribulose 5-phosphate <=> Indoleglycerol phosphate + CO2 + H2O (R03508, EC 4.1.1.48). Catalysed by indole-3-glycerol phosphate synthase: trpC (LNP04_19205).
5) Indoleglycerol phosphate <=> L-Tryptophan. L-Serine + Indoleglycerol phosphate <=> L-Tryptophan + D-Glyceraldehyde 3-phosphate + H2O (R02722, EC 4.2.1.20). Catalysed by tryptophan synthase alpha chain: trpA (LNP04_19185); tryptophan synthase beta chain: trpB (LNP04_19190).

Reaction sequence 11 (genes listed for only part of it):
1) Acetyl-CoA <=> Acetoacetyl-CoA. 2 Acetyl-CoA <=> CoA + Acetoacetyl-CoA (R00238, EC 2.3.1.16, 2.3.1.9). Catalysed by acetyl-CoA C-acetyltransferase: LNP04_03015; acetyl-CoA acyltransferase: LNP04_02415.
2) Acetoacetyl-CoA + Acetyl-CoA <=> (S)-3-Hydroxy-3-methylglutaryl-CoA. (S)-3-Hydroxy-3-methylglutaryl-CoA + CoA <=> Acetyl-CoA + H2O + Acetoacetyl-CoA (R01978, EC 2.3.3.10). Catalysed by hydroxymethylglutaryl-CoA synthase: LNP04_05645.
3) (S)-3-Hydroxy-3-methylglutaryl-CoA <=> (R)-Mevalonate. Reaction R02082. No gene is listed for this step.
4) (R)-Mevalonate <=> (R)-5-Phosphomevalonate. ATP + (R)-Mevalonate <=> ADP + (R)-5-Phosphomevalonate (R02245, EC 2.7.1.36). Catalysed by mevalonate kinase: LNP04_03005.
5) (R)-5-Phosphomevalonate <=> (R)-5-Diphosphomevalonate. Reaction R03245. No gene is listed for this step.
6) (R)-5-Diphosphomevalonate <=> Isopentenyl diphosphate. ATP + (R)-5-Diphosphomevalonate <=> ADP + Orthophosphate + Isopentenyl diphosphate + CO2 (R01121, EC 4.1.1.33). Catalysed by diphosphomevalonate decarboxylase: LNP04_16295.
7) Isopentenyl diphosphate <=> Dimethylallyl diphosphate (R01123, EC 5.3.3.2). Catalysed by isopentenyl-diphosphate Delta-isomerase: idi (LNP04_19410).

Reaction sequence 12 (genes listed for only part of it):
1) Acetyl-CoA + Oxaloacetate <=> Citrate. Citrate + CoA <=> Acetyl-CoA + H2O + Oxaloacetate (R00351, EC 2.3.3.1). Catalysed by citrate synthase: LNP04_13575.
2) Citrate <=> cis-Aconitate. Citrate <=> cis-Aconitate + H2O (R01325, EC 4.2.1.3). Catalysed by aconitate hydratase: LNP04_09825; aconitate hydratase 2 / 2-methylisocitrate dehydratase: LNP04_09820.
3) cis-Aconitate <=> Isocitrate. Isocitrate <=> cis-Aconitate + H2O (R01900, EC 4.2.1.3). Catalysed by aconitate hydratase: LNP04_09825; aconitate hydratase 2 / 2-methylisocitrate dehydratase: LNP04_09820.
4) Isocitrate <=> Glyoxylate. Reaction R00479. No gene is listed for this step.
5) Acetyl-CoA + Glyoxylate => (S)-Malate. Reaction R00472 or R00473 then R10612. No gene is listed for this step.
6) (S)-Malate <=> Oxaloacetate. (S)-Malate + NAD+ <=> Oxaloacetate + NADH + H+ (R00342, EC 1.1.1.37). Catalysed by malate dehydrogenase: LNP04_05945.

Reaction sequence 13 (genes listed for only part of it):
1) L-Valine <=> 3-Methyl-2-oxobutanoic acid. L-Valine + 2-Oxoglutarate <=> 3-Methyl-2-oxobutanoic acid + L-Glutamate (R01214, EC 2.6.1.42). Catalysed by branched-chain amino acid aminotransferase: LNP04_01360.
2) 3-Methyl-2-oxobutanoic acid <=> 2-Dehydropantoate. 5,10-Methylenetetrahydrofolate + 3-Methyl-2-oxobutanoic acid + H2O <=> Tetrahydrofolate + 2-Dehydropantoate (R01226, EC 2.1.2.11). Catalysed by 3-methyl-2-oxobutanoate hydroxymethyltransferase: panB (LNP04_09865).
3) 2-Dehydropantoate <=> (R)-Pantoate. Reaction R02472. No gene is listed for this step.
4) New starting compound: L-Aspartate <=> beta-Alanine. L-Aspartate <=> beta-Alanine + CO2 (R00489, EC 4.1.1.11). Catalysed by aspartate 1-decarboxylase: LNP04_15035.
5) (R)-Pantoate + beta-Alanine <=> Pantothenate. ATP + (R)-Pantoate + beta-Alanine <=> AMP + Diphosphate + Pantothenate (R02473, EC 6.3.2.1). Catalysed by pantoate--beta-alanine ligase: panC (LNP04_15370).

Reaction sequence 14 (genes listed for only part of it):
1) L-Aspartate <=> 4-Phospho-L-aspartate. Reaction R00480 (LNP04_17370, LNP04_13780), as in step 1 of reaction sequence 7.
2) 4-Phospho-L-aspartate <=> L-Aspartate 4-semialdehyde. Reaction R02291 (LNP04_12635), as in step 2 of reaction sequence 7.
3) L-Aspartate 4-semialdehyde <=> L-Homoserine. L-Homoserine + NAD+ <=> L-Aspartate 4-semialdehyde + NADH + H+ (R01773, EC 1.1.1.3). Catalysed by bifunctional aspartokinase / homoserine dehydrogenase 1: LNP04_13780. Alternatively: L-Homoserine + NADP+ <=> L-Aspartate 4-semialdehyde + NADPH + H+ (R01775, EC 1.1.1.3). Catalysed by bifunctional aspartokinase / homoserine dehydrogenase 1: LNP04_13780.
4) L-Homoserine <=> O-Phospho-L-homoserine. Reaction R01771. No gene is listed for this step.
5) O-Phospho-L-homoserine <=> L-Threonine. Reaction R01466. No gene is listed for this step.

Reaction sequence 15 (genes listed for only part of it):
1) Ammonia <=> L-Glutamine. ATP + L-Glutamate + Ammonia <=> ADP + Orthophosphate + L-Glutamine (R00253, EC 6.3.1.2). Catalysed by glutamine synthetase: LNP04_12175.
2) L-Glutamine <=> Carbamoyl phosphate. 2 ATP + L-Glutamine + HCO3- + H2O <=> 2 ADP + Orthophosphate + L-Glutamate + Carbamoyl phosphate (R00575, EC 6.3.5.5). Catalysed by carbamoyl-phosphate synthase large subunit: carB (LNP04_00510); carbamoyl-phosphate synthase small subunit: LNP04_00500.
3) Carbamoyl phosphate <=> L-Citrulline. Reaction R01398. No gene is listed for this step.
4) L-Citrulline <=> N-(L-Arginino)succinate. ATP + L-Citrulline + L-Aspartate <=> AMP + Diphosphate + N-(L-Arginino)succinate (R01954, EC 6.3.4.5). Catalysed by argininosuccinate synthase: LNP04_00455.
5) N-(L-Arginino)succinate <=> L-Arginine. N-(L-Arginino)succinate <=> Fumarate + L-Arginine (R01086, EC 4.3.2.1). Catalysed by argininosuccinate lyase: argH (LNP04_00485).
6) L-Arginine <=> CO2 + Ammonia. Reaction R13308. No gene is listed for this step.

Reaction sequence 16:
1) Chorismate <=> Prephenate (R01715, EC 5.4.99.5). Catalysed by chorismate mutase: LNP04_01320.
2) Prephenate <=> Phenylpyruvate. Prephenate <=> Phenylpyruvate + H2O + CO2 (R01373, EC 4.2.1.51). Catalysed by prephenate dehydratase: pheA (LNP04_00150).
3) Phenylpyruvate <=> L-Phenylalanine. L-Phenylalanine + 2-Oxoglutarate <=> Phenylpyruvate + L-Glutamate (R00694, EC 2.6.1.1, 2.6.1.9). Catalysed by aspartate aminotransferase: LNP04_01480, LNP04_02805, LNP04_14775; histidinol-phosphate aminotransferase: hisC.

Reaction sequence 17 (genes listed for only part of it):
1) D-Glucose 1-phosphate <=> ADP-glucose. ATP + D-Glucose 1-phosphate <=> Diphosphate + ADP-glucose (R00948, EC 2.7.7.27). Catalysed by glucose-1-phosphate adenylyltransferase: LNP04_03265.
2) ADP-glucose <=> Amylose. ADP-glucose + Amylose <=> ADP + Amylose (R02421, EC 2.4.1.21). Catalysed by starch synthase: LNP04_03270, LNP04_15375.
3) Amylose <=> Starch (R02110, EC 2.4.1.18). Catalysed by 1,4-alpha-glucan branching enzyme: glgB (LNP04_03275).
4) Starch <=> Maltodextrin. Reaction R11261. No gene is listed for this step.
5) Maltodextrin <=> 1-alpha-D-[(1->4)-alpha-D-Glucosyl](n-1)-alpha-D-glucopyranoside. Reaction R01824. No gene is listed for this step.
6) 1-alpha-D-[(1->4)-alpha-D-Glucosyl](n-1)-alpha-D-glucopyranoside <=> alpha,alpha-Trehalose. Reaction R11256. No gene is listed for this step.

Reaction sequence 18 (genes listed for only part of it):
1) Lycopene <=> gamma-Carotene. Reaction R05341. No gene is listed for this step.
2) gamma-Carotene <=> beta-Carotene. Reaction R03824. No gene is listed for this step.
3) beta-Carotene <=> beta-Cryptoxanthin. beta-Carotene + 2 Reduced ferredoxin + H+ + Oxygen <=> beta-Cryptoxanthin + 2 Oxidized ferredoxin + H2O (R07558, EC 1.14.15.24). Catalysed by beta-carotene 3-hydroxylase: LNP04_01270.
4) beta-Cryptoxanthin <=> Zeaxanthin. beta-Cryptoxanthin + 2 Reduced ferredoxin + H+ + Oxygen <=> Zeaxanthin + 2 Oxidized ferredoxin + H2O (R07559, EC 1.14.15.24). Catalysed by beta-carotene 3-hydroxylase: LNP04_01270.

Further reactions:
- 3-Oxo-OPC8-CoA <=> OPC6-CoA. OPC6-CoA + Acetyl-CoA <=> CoA + 3-Oxo-OPC8-CoA (R07891, EC 2.3.1.16). Catalysed by acetyl-CoA acyltransferase: LNP04_02415.
- 3-Oxo-OPC6-CoA <=> OPC4-CoA. OPC4-CoA + Acetyl-CoA <=> CoA + 3-Oxo-OPC6-CoA (R07895, EC 2.3.1.16). Catalysed by acetyl-CoA acyltransferase: LNP04_02415.
- 3-Oxo-OPC4-CoA <=> (+)-7-Isojasmonic acid CoA. (+)-7-Isojasmonic acid CoA + Acetyl-CoA <=> CoA + 3-Oxo-OPC4-CoA (R07899, EC 2.3.1.16). Catalysed by acetyl-CoA acyltransferase: LNP04_02415.
- (S)-3-Hydroxy-3-methylglutaryl-CoA <=> (R)-Mevalonate. (R)-Mevalonate + CoA + 2 NAD+ <=> (S)-3-Hydroxy-3-methylglutaryl-CoA + 2 NADH + 2 H+ (R02081, EC 1.1.1.88). Catalysed by hydroxymethylglutaryl-CoA reductase: LNP04_14600.
- (S)-3-Methyl-2-oxopentanoic acid <=> L-Isoleucine. L-Isoleucine + 2-Oxoglutarate <=> (S)-3-Methyl-2-oxopentanoic acid + L-Glutamate (R02199, EC 2.6.1.42). Catalysed by branched-chain amino acid aminotransferase: LNP04_01360.
- Hydrogen peroxide <=> Oxygen. 2 Hydrogen peroxide <=> Oxygen + 2 H2O (R00009, EC 1.11.1.6). Catalysed by catalase: LNP04_09755, LNP04_17695.
- Glycine <=> L-Serine. 5,10-Methylenetetrahydrofolate + Glycine + H2O <=> Tetrahydrofolate + L-Serine (R00945, EC 2.1.2.1). Catalysed by glycine hydroxymethyltransferase: LNP04_06415.
- Hydroxypyruvate <=> D-Glycerate. D-Glycerate + NAD+ <=> Hydroxypyruvate + NADH + H+ (R01388, EC 1.1.1.26). Catalysed by glyoxylate reductase: LNP04_04450.
- Glycine <=> Ammonia. Glycine + Tetrahydrofolate + NAD+ <=> 5,10-Methylenetetrahydrofolate + Ammonia + CO2 + NADH + H+ (R01221, EC 1.4.1.27). Catalysed by glycine cleavage system P protein (glycine dehydrogenase): gcvP (LNP04_04150); dihydrolipoyl dehydrogenase: lpdA (LNP04_03485), lpdA (LNP04_18030); glycine cleavage system T protein (aminomethyltransferase): gcvT (LNP04_19400); glycine cleavage system H protein: gcvH (LNP04_07935).
- 2-Methoxy-6-all-trans-polyprenyl-1,4-benzoquinol <=> 5-Methoxy-2-methyl-3-(all-trans-polyprenyl)benzene-1,4-diol. S-Adenosyl-L-methionine + 2-Methoxy-6-all-trans-polyprenyl-1,4-benzoquinol <=> S-Adenosyl-L-homocysteine + 5-Methoxy-2-methyl-3-(all-trans-polyprenyl)benzene-1,4-diol (R09737, EC 2.1.1.201). Catalysed by demethylmenaquinone methyltransferase / 2-methoxy-6-polyprenyl-1,4-benzoquinol methylase: ubiE.
- 3,4-Dihydroxy-L-phenylalanine <=> 4,5-seco-Dopa. 3,4-Dihydroxy-L-phenylalanine + Oxygen <=> 4,5-seco-Dopa (R08836, EC 1.13.11.-). Catalysed by 4,5-DOPA dioxygenase extradiol: ygiD (LNP04_07820).
- D-Fructose 6-phosphate <=> D-Mannose 6-phosphate. D-Mannose 6-phosphate <=> D-Fructose 6-phosphate (R00772, EC 5.3.1.8). Catalysed by mannose-6-phosphate isomerase: LNP04_06370, LNP04_09005.
- D-Mannose 6-phosphate <=> D-Mannose 1-phosphate (R01818, EC 5.4.2.8). Catalysed by phosphomannomutase: glmM (LNP04_11010).
- D-Mannose 1-phosphate <=> GDP-mannose. GTP + D-Mannose 1-phosphate <=> Diphosphate + GDP-mannose (R00885, EC 2.7.7.13). Catalysed by mannose-1-phosphate guanylyltransferase: LNP04_11510.
- Anthraniloyl-CoA <=> 2-Methylquinolin-4-ol. Anthraniloyl-CoA + 2 Malonyl-CoA <=> 2-Methylquinolin-4-ol + 3 CO2 + 3 CoA (R12049, EC 2.3.1.-). Catalysed by acyl carrier protein: LNP04_08505, LNP04_09595, LNP04_09655.
- Indoleglycerol phosphate <=> Indole. Indoleglycerol phosphate <=> Indole + D-Glyceraldehyde 3-phosphate (R02340, EC 4.2.1.20). Catalysed by tryptophan synthase alpha chain: trpA; tryptophan synthase beta chain: trpB.
- L-Methionine <=> S-Adenosyl-L-methionine. Orthophosphate + Diphosphate + S-Adenosyl-L-methionine <=> ATP + L-Methionine + H2O (R00177, EC 2.5.1.6). Catalysed by S-adenosylmethionine synthetase: metK (LNP04_09745).
- L-Serine <=> O-Acetyl-L-serine. L-Serine + Acetyl-CoA <=> O-Acetyl-L-serine + CoA (R00586, EC 2.3.1.30). Catalysed by serine O-acetyltransferase: LNP04_12770.
- alpha-Carotene <=> Zeinoxanthin. alpha-Carotene + 2 Reduced ferredoxin + H+ + Oxygen <=> Zeinoxanthin + 2 Oxidized ferredoxin + H2O (R07530, EC 1.14.15.24). Catalysed by beta-carotene 3-hydroxylase: LNP04_01270.
- Canthaxanthin <=> Phoenicoxanthin. Canthaxanthin + 2 Reduced ferredoxin + H+ + Oxygen <=> Phoenicoxanthin + 2 Oxidized ferredoxin + H2O (R07568, EC 1.14.15.24). Catalysed by beta-carotene 3-hydroxylase: LNP04_01270.
- Phoenicoxanthin <=> Astaxanthin. Phoenicoxanthin + 2 Reduced ferredoxin + H+ + Oxygen <=> Astaxanthin + 2 Oxidized ferredoxin + H2O (R07572, EC 1.14.15.24). Catalysed by beta-carotene 3-hydroxylase: LNP04_01270.
- L-Arogenate <=> L-Phenylalanine. L-Arogenate <=> L-Phenylalanine + H2O + CO2 (R00691, EC 4.2.1.51). Catalysed by prephenate dehydratase: pheA.
- L-Histidine => Hercynine. L-Histidine + 3 S-Adenosyl-L-methionine + H+ <=> Hercynine + 3 S-Adenosyl-L-homocysteine (R01169, EC 2.1.1.44). Catalysed by L-histidine Nalpha-methyltransferase: LNP04_04915.
- trans,trans-Farnesyl diphosphate <=> di-trans,poly-cis-Undecaprenyl diphosphate. trans,trans-Farnesyl diphosphate + 8 Isopentenyl diphosphate <=> di-trans,poly-cis-Undecaprenyl diphosphate + 8 Diphosphate (R06447, EC 2.5.1.31). Catalysed by undecaprenyl diphosphate synthase: LNP04_09375.
- trans,trans-Farnesyl diphosphate <=> all-trans-Octaprenyl diphosphate. trans,trans-Farnesyl diphosphate + 5 Isopentenyl diphosphate <=> all-trans-Octaprenyl diphosphate + 5 Diphosphate (R09248, EC 2.5.1.90). Catalysed by octaprenyl-diphosphate synthase: LNP04_17925.

The pathway described above: Biosynthesis of secondary metabolites - Chryseobacterium sp. C-71
KEGG pathway ctur01110
Class: Pathway map
